One subsystem of unknown_taxon_SEED_model (freiburgermsu/CommScores), a genome-scale metabolic model of an organism or community that the file does not name: 15 reactions and 39 genes.
The model file names no subsystems; reactions are grouped by the subsystem or pathway that their identifiers have in BiGG, VMH, KEGG or MetaCyc, so a group may be only a fragment of its pathway.

- 2-Oxoglutarate + L-histidinol-phosphate <=> L-Glutamate + imidazole acetol-phosphate in the cytosol. 5-Amino-2-oxopentanoate:2-oxoglutarate aminotransferase (EC 2.6.1.9), encoded by RP1_S2_assembly.RAST.CDS.1502 or RP1_S2_assembly.RAST.CDS.1502_mRNA.
- L-Glutamate + Formamide => H2O + N-Formimino-L-glutamate in the cytosol. N-Formimino-L-glutamate formiminohydrolase (EC 3.5.3.8), encoded by RP1_S2_assembly.RAST.CDS.2896 or RP1_S2_assembly.RAST.CDS.2896_mRNA.
- ATP + PRPP => PPi + H+ + Phosphoribosyl-ATP in the cytosol. 1 5 phospho D ribosyl ATP diphosphate phospho alpha D ribosyl transferase (EC 2.4.2.17), encoded by RP1_S2_assembly.RAST.CDS.1504.
- H2O + Phosphoribosyl-ATP => PPi + 2 H+ + Phosphoribosyl-AMP in the cytosol. Phosphoribosyl-ATP pyrophosphohydrolase (EC 3.6.1.31), encoded by RP1_S2_assembly.RAST.CDS.1497.
- H2O + Phosphoribosyl-AMP <=> phosphoribosylformiminoaicar-phosphate in the cytosol. 1-(5-phospho-D-ribosyl)-AMP 1,6-hydrolase (EC 3.5.4.19), encoded by RP1_S2_assembly.RAST.CDS.1497.
- H+ + phosphoribosylformiminoaicar-phosphate <=> phosphoribulosylformimino-AICAR-phosphate in the cytosol. N 5 Phospho D ribosylformimino 5 amino 1 5 phospho D ribosyl 4 imidazolecarboxamide ketol isomerase (EC 5.3.1.16), encoded by RP1_S2_assembly.RAST.CDS.1499 or RP1_S2_assembly.RAST.CDS.1499_mRNA.
- L-Glutamine + phosphoribulosylformimino-AICAR-phosphate => L-Glutamate + 2 H+ + D-erythro-imidazol-glycerol-phosphate + AICAR in the cytosol. Imidazole-glycerol-3-phosphate synthase (EC 2.4.2.-, 4.1.3.-, 4.3.2.10), encoded by RP1_S2_assembly.RAST.CDS.1498 and (RP1_S2_assembly.RAST.CDS.1500 or RP1_S2_assembly.RAST.CDS.1500_mRNA) and (RP1_S2_assembly.RAST.CDS.1498 or RP1_S2_assembly.RAST.CDS.1498_mRNA).
- D-erythro-imidazol-glycerol-phosphate => H2O + imidazole acetol-phosphate in the cytosol. D-erythro-1-(Imidazol-4-yl)glycerol 3-phosphate hydro-lyase (EC 4.2.1.19), encoded by RP1_S2_assembly.RAST.CDS.1501.
- H2O + L-histidinol-phosphate => Phosphate + L-Histidinol in the cytosol. L-Histidinol-phosphate phosphohydrolase (EC 3.1.3.15), encoded by RP1_S2_assembly.RAST.CDS.1501.
- NAD + L-Histidinol <=> NADH + H+ + L-Histidinal in the cytosol. L-Histidinol:NAD+ oxidoreductase (EC 1.1.1.23), encoded by RP1_S2_assembly.RAST.CDS.1503 or RP1_S2_assembly.RAST.CDS.1503_mRNA.
- H2O + NAD + L-Histidinal => NADH + 2 H+ + L-Histidine in the cytosol. L-Histidinal:NAD+ oxidoreductase (EC 1.1.1.23), encoded by RP1_S2_assembly.RAST.CDS.1503 or RP1_S2_assembly.RAST.CDS.1503_mRNA.
- L-Histidine => NH3 + Urocanate in the cytosol. L histidine ammonia lyase urocanate forming (EC 4.3.1.3), encoded by RP1_S2_assembly.RAST.CDS.1601 or RP1_S2_assembly.RAST.CDS.1601_mRNA or RP1_S2_assembly.RAST.CDS.2899 or RP1_S2_assembly.RAST.CDS.2899_mRNA or RP1_S2_assembly.RAST.CDS.3811 or RP1_S2_assembly.RAST.CDS.3811_mRNA.
- H+ + 4-Imidazolone-5-propanoate <=> H2O + Urocanate in the cytosol. 4,5-Dihydro-4-oxo-5-imidazolepropanoate hydro-lyase (EC 4.2.1.49), encoded by RP1_S2_assembly.RAST.CDS.2898 or RP1_S2_assembly.RAST.CDS.2898_mRNA.
- H2O + H+ + 4-Imidazolone-5-propanoate => N-Formimino-L-glutamate in the cytosol. 4-imidazolone-5-propanoate amidohydrolase (EC 3.5.2.7), encoded by RP1_S2_assembly.RAST.CDS.2895 or RP1_S2_assembly.RAST.CDS.2895_mRNA.
- H2O + NAD + Imidazole acetaldehyde => NADH + 2 H+ + 4-Imidazoleacetate in the cytosol. Imidazole acetaldehyde:NAD+ oxidoreductase (EC 1.2.1.3), encoded by RP1_S2_assembly.RAST.CDS.1262 or RP1_S2_assembly.RAST.CDS.1262_mRNA or RP1_S2_assembly.RAST.CDS.1534 or RP1_S2_assembly.RAST.CDS.1534_mRNA or RP1_S2_assembly.RAST.CDS.2585 or RP1_S2_assembly.RAST.CDS.2585_mRNA or RP1_S2_assembly.RAST.CDS.2666 or RP1_S2_assembly.RAST.CDS.2666_mRNA or RP1_S2_assembly.RAST.CDS.4258 or RP1_S2_assembly.RAST.CDS.4258_mRNA or RP1_S2_assembly.RAST.CDS.4424 or RP1_S2_assembly.RAST.CDS.4424_mRNA or RP1_S2_assembly.RAST.CDS.4529 or RP1_S2_assembly.RAST.CDS.4529_mRNA.

Genes: RP1_S2_assembly.RAST.CDS.1502, RP1_S2_assembly.RAST.CDS.1502_mRNA, RP1_S2_assembly.RAST.CDS.1601, RP1_S2_assembly.RAST.CDS.1601_mRNA, RP1_S2_assembly.RAST.CDS.2899, RP1_S2_assembly.RAST.CDS.2899_mRNA, RP1_S2_assembly.RAST.CDS.3811, RP1_S2_assembly.RAST.CDS.3811_mRNA, RP1_S2_assembly.RAST.CDS.1504, RP1_S2_assembly.RAST.CDS.1501, RP1_S2_assembly.RAST.CDS.1503, RP1_S2_assembly.RAST.CDS.1503_mRNA, RP1_S2_assembly.RAST.CDS.1497, RP1_S2_assembly.RAST.CDS.1499, RP1_S2_assembly.RAST.CDS.1499_mRNA, RP1_S2_assembly.RAST.CDS.2895, RP1_S2_assembly.RAST.CDS.2895_mRNA, RP1_S2_assembly.RAST.CDS.1498, RP1_S2_assembly.RAST.CDS.1500, RP1_S2_assembly.RAST.CDS.1500_mRNA, RP1_S2_assembly.RAST.CDS.1498_mRNA, RP1_S2_assembly.RAST.CDS.1262, RP1_S2_assembly.RAST.CDS.1262_mRNA, RP1_S2_assembly.RAST.CDS.1534, RP1_S2_assembly.RAST.CDS.1534_mRNA, RP1_S2_assembly.RAST.CDS.2585, RP1_S2_assembly.RAST.CDS.2585_mRNA, RP1_S2_assembly.RAST.CDS.2666, RP1_S2_assembly.RAST.CDS.2666_mRNA, RP1_S2_assembly.RAST.CDS.4258, RP1_S2_assembly.RAST.CDS.4258_mRNA, RP1_S2_assembly.RAST.CDS.4424, RP1_S2_assembly.RAST.CDS.4424_mRNA, RP1_S2_assembly.RAST.CDS.4529, RP1_S2_assembly.RAST.CDS.4529_mRNA, RP1_S2_assembly.RAST.CDS.2896, RP1_S2_assembly.RAST.CDS.2896_mRNA, RP1_S2_assembly.RAST.CDS.2898, RP1_S2_assembly.RAST.CDS.2898_mRNA

Subsystem: Histidine metabolism